Core_model_1_0_0_alpha (Subasree514/Flux_Simulations): reactive oxygen species degradation
Organism: an organism or community that the file does not name
3 reactions.

- 2 HYDROGEN-PEROXIDE -> 2 H2O + OXYGEN-MOLECULE in the peroxisome. CATAL-RXN:Catalase (EC 1.11.1.6), no gene assigned.
- 2 SUPER-OXIDE + 2 H+ -> HYDROGEN-PEROXIDE + OXYGEN-MOLECULE in the cytoplasm. SUPEROX-DISMUT-RXN:Superoxide dismutase (EC 1.15.1.1), no gene assigned.
- 2 H+ + 2 SUPER-OXIDE -> OXYGEN-MOLECULE + HYDROGEN-PEROXIDE in the plastid. SUPEROX-DISMUT-RXN:Superoxide dismutase (EC 1.15.1.1), no gene assigned.